Pathway: Lysine biosynthesis - Salmonella enterica subsp. enterica serovar Pullorum
KEGG pathway seep00300
Organism: Salmonella enterica subsp. enterica serovar Pullorum (Prokaryotes > Bacteria > Enterobacteria > Salmonella)
The steps and any description are KEGG's general ones. This genome's genes are matched to them by orthology.
Class: Metabolism > Amino acid metabolism

## Lysine biosynthesis, succinyl-DAP pathway, aspartate => lysine (module M00016, complete in this genome)
1) L-Aspartate => 4-Phospho-L-aspartate. ATP + L-Aspartate <=> ADP + 4-Phospho-L-aspartate (R00480, EC 2.7.2.4). Catalysed by aspartate kinase: I137_20150; bifunctional aspartokinase / homoserine dehydrogenase 1: thrA (I137_00005); bifunctional aspartokinase / homoserine dehydrogenase 2: metL (I137_17115).
2) 4-Phospho-L-aspartate => L-Aspartate 4-semialdehyde. L-Aspartate 4-semialdehyde + Orthophosphate + NADP+ <=> 4-Phospho-L-aspartate + NADPH + H+ (R02291, EC 1.2.1.11). Catalysed by aspartate-semialdehyde dehydrogenase: I137_19320.
3) L-Aspartate 4-semialdehyde => (2S,4S)-4-Hydroxy-2,3,4,5-tetrahydrodipicolinate. L-Aspartate 4-semialdehyde + Pyruvate <=> (2S,4S)-4-Hydroxy-2,3,4,5-tetrahydrodipicolinate + H2O (R10147, EC 4.3.3.7). Catalysed by 4-hydroxy-tetrahydrodipicolinate synthase: I137_01765.
4) (2S,4S)-4-Hydroxy-2,3,4,5-tetrahydrodipicolinate => 2,3,4,5-Tetrahydrodipicolinate. 2,3,4,5-Tetrahydrodipicolinate + NAD+ + H2O <=> (2S,4S)-4-Hydroxy-2,3,4,5-tetrahydrodipicolinate + NADH + H+ (R04198, EC 1.17.1.8). Catalysed by 4-hydroxy-tetrahydrodipicolinate reductase: I137_00305. Alternatively: 2,3,4,5-Tetrahydrodipicolinate + NADP+ + H2O <=> (2S,4S)-4-Hydroxy-2,3,4,5-tetrahydrodipicolinate + NADPH + H+ (R04199, EC 1.17.1.8). Catalysed by 4-hydroxy-tetrahydrodipicolinate reductase: I137_00305.
5) 2,3,4,5-Tetrahydrodipicolinate => N-Succinyl-2-L-amino-6-oxoheptanedioate. Succinyl-CoA + 2,3,4,5-Tetrahydrodipicolinate + H2O <=> CoA + N-Succinyl-2-L-amino-6-oxoheptanedioate (R04365, EC 2.3.1.117). Catalysed by 2,3,4,5-tetrahydropyridine-2,6-dicarboxylate N-succinyltransferase: dapD (I137_01030).
6) N-Succinyl-2-L-amino-6-oxoheptanedioate <=> N-Succinyl-LL-2,6-diaminoheptanedioate. N-Succinyl-LL-2,6-diaminoheptanedioate + 2-Oxoglutarate <=> N-Succinyl-2-L-amino-6-oxoheptanedioate + L-Glutamate (R04475, EC 2.6.1.17). Catalysed by acetylornithine/N-succinyldiaminopimelate aminotransferase: argD (I137_19670).
7) N-Succinyl-LL-2,6-diaminoheptanedioate => LL-2,6-Diaminoheptanedioate. N-Succinyl-LL-2,6-diaminoheptanedioate + H2O <=> Succinate + LL-2,6-Diaminoheptanedioate (R02734, EC 3.5.1.18). Catalysed by succinyl-diaminopimelate desuccinylase: I137_01790.
8) LL-2,6-Diaminoheptanedioate <=> meso-2,6-Diaminoheptanedioate (R02735, EC 5.1.1.7). Catalysed by diaminopimelate epimerase: dapF (I137_16695).
9) meso-2,6-Diaminoheptanedioate => L-Lysine. meso-2,6-Diaminoheptanedioate <=> L-Lysine + CO2 (R00451, EC 4.1.1.20). Catalysed by diaminopimelate decarboxylase: I137_14365.

## Further reactions
meso-2,6-Diaminoheptanedioate => UDP-N-acetylmuramoyl-L-alanyl-gamma-D-glutamyl-meso-2,6-diaminopimelate. ATP + UDP-N-acetylmuramoyl-L-alanyl-D-glutamate + meso-2,6-Diaminoheptanedioate <=> ADP + Orthophosphate + UDP-N-acetylmuramoyl-L-alanyl-gamma-D-glutamyl-meso-2,6-diaminopimelate (R02788, EC 6.3.2.13). Catalysed by UDP-N-acetylmuramoyl-L-alanyl-D-glutamate--2,6-diaminopimelate ligase: murE (I137_00580).
UDP-N-acetylmuramoyl-L-alanyl-gamma-D-glutamyl-meso-2,6-diaminopimelate => UDP-N-acetylmuramoyl-L-alanyl-D-glutamyl-6-carboxy-L-lysyl-D-alanyl-D-alanine. ATP + UDP-N-acetylmuramoyl-L-alanyl-gamma-D-glutamyl-meso-2,6-diaminopimelate + D-Alanyl-D-alanine <=> ADP + Orthophosphate + UDP-N-acetylmuramoyl-L-alanyl-D-glutamyl-6-carboxy-L-lysyl-D-alanyl-D-alanine (R04617, EC 6.3.2.10). Catalysed by UDP-N-acetylmuramoyl-tripeptide--D-alanyl-D-alanine ligase: murF (I137_00585).
L-Homoserine <=> L-Aspartate 4-semialdehyde. L-Homoserine + NAD+ <=> L-Aspartate 4-semialdehyde + NADH + H+ (R01773, EC 1.1.1.3). Catalysed by bifunctional aspartokinase / homoserine dehydrogenase 1: thrA; bifunctional aspartokinase / homoserine dehydrogenase 2: metL.
L-Homoserine <=> L-Aspartate 4-semialdehyde. L-Homoserine + NADP+ <=> L-Aspartate 4-semialdehyde + NADPH + H+ (R01775, EC 1.1.1.3). Catalysed by bifunctional aspartokinase / homoserine dehydrogenase 1: thrA; bifunctional aspartokinase / homoserine dehydrogenase 2: metL.

## Modules complete in this genome
Lysine biosynthesis, succinyl-DAP pathway, aspartate => lysine (M00016)
